Geraniol degradation in an organism or community that the file does not name
Subsystem of HOT1A3_Union_nogap_model_SEED_model (wosnat/HOT1A3-model), a genome-scale metabolic model of an organism or community that the file does not name. It holds 11 reactions and 23 genes.
The model file names no subsystems; reactions are grouped by the subsystem or pathway that their identifiers have in BiGG, VMH, KEGG or MetaCyc, so a group may be only a fragment of its pathway.

1. 3-hydroxy-5-methylhex-4-enoyl-CoA hydro-lyase, EC 4.2.1.-, 4.2.1.17
   H2O + (2E)-5-Methylhexa-2,4-dienoyl-CoA <=> 3-Hydroxy-5-methylhex-4-enoyl-CoA  (cytosol_0)
   Genes: ACZ81_RS14040 or ACZ81_RS08710 or ACZ81_RS00075 or ACZ81_RS06160 or ACZ81_RS02650 or ACZ81_RS12490

2. 3-hydroxy-5-methylhex-4-enoyl-CoA:NAD+ oxidoreductase, EC 1.1.1.35
   NAD + 3-Hydroxy-5-methylhex-4-enoyl-CoA <=> NADH + H+ + 5-Methyl-3-oxo-4-hexenoyl-CoA  (cytosol_0)
   Genes: ACZ81_RS06160 or ACZ81_RS02650 or ACZ81_RS08650 or ACZ81_RS09365

3. 3-methylcrotonyl-CoA:acetyl-CoA C-acyltransferase, EC 2.3.1.-, 2.3.1.16
   CoA + 5-Methyl-3-oxo-4-hexenoyl-CoA <=> Acetyl-CoA + H+ + Dimethylacryloyl-CoA  (cytosol_0)
   Genes: ACZ81_RS10455 or ACZ81_RS05590 or ACZ81_RS02645 or ACZ81_RS08280 or ACZ81_RS13925 or ACZ81_RS05380 or ACZ81_RS04785 or ACZ81_RS13790 or ACZ81_RS06155 or ACZ81_RS08655

4. 7-methyl-3-oxo-6-octenoyl-CoA:acetyl-CoA C-acyltransferase, EC 2.3.1.-, 2.3.1.16
   CoA + 7-Methyl-3-oxo-6-octenoyl-CoA <=> Acetyl-CoA + 5-Methylhex-4-enoyl-CoA  (cytosol_0)
   Genes: ACZ81_RS08655 or ACZ81_RS06155 or ACZ81_RS04785 or ACZ81_RS13790 or ACZ81_RS05380 or ACZ81_RS02645 or ACZ81_RS05590 or ACZ81_RS10455 or ACZ81_RS13925 or ACZ81_RS08280

5. rxn07872, EC 1.1.1.183
   NADP + Nerol <=> NADPH + H+ + Neral  (cytosol_0)
   Genes: ACZ81_RS07295

6. Geranoyl-CoA:carbon-dioxide ligase (ADP-forming), EC 6.4.1.5
   ATP + H2CO3 + Geranoyl-CoA => ADP + Phosphate + H+ + Isohexenyl-glutaconyl-CoA  (cytosol_0)
   Genes: ACZ81_RS03450

7. 3 hydroxy 3 4 methylpent 3 en 1 ylglutaryl CoA acetate lyase 7 methyl 3 oxooct 6 enoyl CoA forming, EC 4.1.3.26, 4.1.3.4
   3-Hydroxy-3-(4-methylpent-3-en-1-yl)glutaryl-CoA <=> Acetate + 7-Methyl-3-oxo-6-octenoyl-CoA  (cytosol_0)
   Genes: ACZ81_RS08250

8. rxn07876, EC 1.2.1.-
   H2O + NAD + (R)-(+)-Citronellal <=> NADH + 2 H+ + Citronellate  (cytosol_0)
   Genes: ACZ81_RS12305 or ACZ81_RS06525

9. rxn07885, EC 1.2.1.-
   H2O + NAD + (S)-(-)-Citronellal <=> NADH + 2 H+ + Citronellate  (cytosol_0)
   Genes: ACZ81_RS12305 or ACZ81_RS06525

10. geraniol:NADP+ oxidoreductase, EC 1.1.1.183
   NADP + Geraniol <=> NADPH + H+ + Geranial  (cytosol_0)
   Genes: ACZ81_RS07295

11. rxn07875, EC 1.2.1.-, 1.2.1.86
   H2O + NAD + Geranial <=> NADH + 2 H+ + Geranic acid  (cytosol_0)
   Genes: ACZ81_RS06525 or ACZ81_RS12305

Genes: ACZ81_RS14040, ACZ81_RS08710, ACZ81_RS00075, ACZ81_RS06160, ACZ81_RS02650, ACZ81_RS12490, ACZ81_RS07295, ACZ81_RS06525, ACZ81_RS12305, ACZ81_RS10455, ACZ81_RS05590, ACZ81_RS02645, ACZ81_RS08280, ACZ81_RS13925, ACZ81_RS05380, ACZ81_RS04785, ACZ81_RS13790, ACZ81_RS06155, ACZ81_RS08655, ACZ81_RS03450, ACZ81_RS08250, ACZ81_RS08650, ACZ81_RS09365